A KEGG organism pathway
Organism: Corynebacterium diphtheriae PW8 (Prokaryotes > Bacteria > Actinomycetota > Corynebacterium)
Genes are placed on KEGG's reference pathway by orthology. The organism may not use every step.

[Reaction sequence 1 (genes listed for only part of it)]
(1) GTP => Formamidopyrimidine nucleoside triphosphate. GTP + H2O <=> Formamidopyrimidine nucleoside triphosphate (R00428, EC 3.5.4.16). Catalysed by GTP cyclohydrolase IA: folE (CDPW8_1964).
(2) Formamidopyrimidine nucleoside triphosphate => 2,5-Diaminopyrimidine nucleoside triphosphate. Formamidopyrimidine nucleoside triphosphate + H2O <=> 2,5-Diaminopyrimidine nucleoside triphosphate + Formate (R05046, EC 3.5.4.16). Catalysed by GTP cyclohydrolase IA: folE.
(3) 2,5-Diaminopyrimidine nucleoside triphosphate <=> 2,5-Diamino-6-(5'-triphosphoryl-3',4'-trihydroxy-2'-oxopentyl)-amino-4-oxopyrimidine (R05048, EC 3.5.4.16). Catalysed by GTP cyclohydrolase IA: folE.
(4) 2,5-Diamino-6-(5'-triphosphoryl-3',4'-trihydroxy-2'-oxopentyl)-amino-4-oxopyrimidine => 7,8-Dihydroneopterin 3'-triphosphate. 7,8-Dihydroneopterin 3'-triphosphate + H2O <=> 2,5-Diamino-6-(5'-triphosphoryl-3',4'-trihydroxy-2'-oxopentyl)-amino-4-oxopyrimidine (R04639, EC 3.5.4.16). Catalysed by GTP cyclohydrolase IA: folE.
(5) 7,8-Dihydroneopterin 3'-triphosphate => Dihydroneopterin phosphate. Reaction R04638. No gene is listed for this step.
(6) Dihydroneopterin phosphate => 7,8-Dihydroneopterin. Reaction R04621. No gene is listed for this step.
(7) 7,8-Dihydroneopterin => 6-(Hydroxymethyl)-7,8-dihydropterin. 7,8-Dihydroneopterin <=> Glycolaldehyde + 6-(Hydroxymethyl)-7,8-dihydropterin (R03504, EC 4.1.2.25). Catalysed by 7,8-dihydroneopterin aldolase/epimerase/oxygenase: folX (CDPW8_1962).
(8) 6-(Hydroxymethyl)-7,8-dihydropterin => 6-Hydroxymethyl-7,8-dihydropterin diphosphate. ATP + 6-(Hydroxymethyl)-7,8-dihydropterin <=> AMP + 6-Hydroxymethyl-7,8-dihydropterin diphosphate (R03503, EC 2.7.6.3). Catalysed by 2-amino-4-hydroxy-6-hydroxymethyldihydropteridine diphosphokinase: folK (CDPW8_1961).
(9) From the product of step 7: 6-(Hydroxymethyl)-7,8-dihydropterin => Dihydropteroate. 6-(Hydroxymethyl)-7,8-dihydropterin + 4-Aminobenzoate <=> Dihydropteroate + H2O (R03066, EC 2.5.1.15). Catalysed by dihydropteroate synthase: CDPW8_1963.
(10) From the product of step 8: 6-Hydroxymethyl-7,8-dihydropterin diphosphate => Dihydropteroate. 6-Hydroxymethyl-7,8-dihydropterin diphosphate + 4-Aminobenzoate <=> Diphosphate + Dihydropteroate (R03067, EC 2.5.1.15). Catalysed by dihydropteroate synthase: CDPW8_1963.
(11) Dihydropteroate => Dihydrofolate. ATP + Dihydropteroate + L-Glutamate <=> ADP + Orthophosphate + Dihydrofolate (R02237, EC 6.3.2.12, 6.3.2.17). Catalysed by dihydrofolate synthase / folylpolyglutamate synthase: folC (CDPW8_1778).
(12) Dihydrofolate <=> Tetrahydrofolate. Tetrahydrofolate + NAD+ <=> Dihydrofolate + NADH + H+ (R00936, EC 1.5.1.3). Catalysed by dihydrofolate reductase: CDPW8_0796. Alternatively: Tetrahydrofolate + NADP+ <=> Dihydrofolate + NADPH + H+ (R00939, EC 1.5.1.3). Catalysed by dihydrofolate reductase: CDPW8_0796.

[Further reactions]
* GTP => 2,5-Diamino-6-(5-phospho-D-ribosylamino)pyrimidin-4(3H)-one. GTP + 4 H2O <=> Formate + 2,5-Diamino-6-(5-phospho-D-ribosylamino)pyrimidin-4(3H)-one + 2 Orthophosphate (R00425, EC 3.5.4.25). Catalysed by 3,4-dihydroxy 2-butanone 4-phosphate synthase / GTP cyclohydrolase II: ribA (CDPW8_1295).
* GTP => (8S)-3',8-Cyclo-7,8-dihydroguanosine 5'-triphosphate. GTP + S-Adenosyl-L-methionine + Reduced acceptor <=> (8S)-3',8-Cyclo-7,8-dihydroguanosine 5'-triphosphate + 5'-Deoxyadenosine + L-Methionine + Acceptor (R09394, EC 4.1.99.22). Catalysed by GTP 3',8-cyclase: moaA (CDPW8_0495).
* (8S)-3',8-Cyclo-7,8-dihydroguanosine 5'-triphosphate => Precursor Z. (8S)-3',8-Cyclo-7,8-dihydroguanosine 5'-triphosphate + H2O <=> Precursor Z + Diphosphate (R11372, EC 4.6.1.17). Catalysed by cyclic pyranopterin monophosphate synthase: moaC (CDPW8_0493).
* Adenylated molybdopterin => Molybdoenzyme molybdenum cofactor. Adenylated molybdopterin + Molybdate <=> Molybdoenzyme molybdenum cofactor + AMP + H2O (R09735, EC 2.10.1.1). Catalysed by molybdopterin molybdotransferase: moeA2 (CDPW8_0494), moeA1 (CDPW8_0835).
* 7,8-Dihydroneopterin => 7,8-Dihydroxanthopterin. 7,8-Dihydroneopterin + Oxygen <=> 7,8-Dihydroxanthopterin + Formate + Glycolaldehyde (R11037, EC 1.13.11.81). Catalysed by 7,8-dihydroneopterin aldolase/epimerase/oxygenase: folX.
* 7,8-Dihydroneopterin <=> 7,8-Dihydromonapterin (R11073, EC 5.1.99.8). Catalysed by 7,8-dihydroneopterin aldolase/epimerase/oxygenase: folX.
* Dihydrofolate <=> Folate. Dihydrofolate + NAD+ <=> Folate + NADH + H+ (R02235, EC 1.5.1.3). Catalysed by dihydrofolate reductase: CDPW8_0796.
* Folate => Tetrahydrofolate. Tetrahydrofolate + 2 NAD+ <=> Folate + 2 NADH + 2 H+ (R00937, EC 1.5.1.3). Catalysed by dihydrofolate reductase: CDPW8_0796.
* Tetrahydrofolate <=> THF-L-glutamate. ATP + Tetrahydrofolate + L-Glutamate <=> ADP + Orthophosphate + THF-L-glutamate (R00942, EC 6.3.2.17). Catalysed by dihydrofolate synthase / folylpolyglutamate synthase: folC.
* Folate => Tetrahydrofolate. Tetrahydrofolate + 2 NADP+ <=> Folate + 2 NADPH + 2 H+ (R00940, EC 1.5.1.3). Catalysed by dihydrofolate reductase: CDPW8_0796.
* Dihydrofolate <=> Folate. Dihydrofolate + NADP+ <=> Folate + NADPH + H+ (R02236, EC 1.5.1.3). Catalysed by dihydrofolate reductase: CDPW8_0796.
* 7,8-Dihydrobiopterin => Tetrahydrobiopterin. Tetrahydrobiopterin + NADP+ <=> 7,8-Dihydrobiopterin + NADPH + H+ (R11765, EC 1.5.1.3). Catalysed by dihydrofolate reductase: CDPW8_0796.
* Chorismate => 4-Amino-4-deoxychorismate. Chorismate + L-Glutamine <=> 4-Amino-4-deoxychorismate + L-Glutamate (R01716, EC 2.6.1.85). Catalysed by para-aminobenzoate synthetase: pabB (CDPW8_1783).
* 4-Amino-4-deoxychorismate => 4-Aminobenzoate. 4-Amino-4-deoxychorismate <=> 4-Aminobenzoate + Pyruvate (R05553, EC 4.1.3.38). Catalysed by 4-amino-4-deoxychorismate lyase: CDPW8_1882.
* THF-polyglutamate <=> THF-polyglutamate. ATP + THF-polyglutamate(n) + L-Glutamate <=> ADP + Orthophosphate + THF-polyglutamate(n+1) (R04241, EC 6.3.2.17). Catalysed by dihydrofolate synthase / folylpolyglutamate synthase: folC.

[Compounds on the reference map, across all species]
GTP; Tetrahydrofolate; 5-Phospho-alpha-D-ribose 1-diphosphate; 4-Hydroxybenzoate; Chorismate; Glycolaldehyde; Dihydrobiopterin; Tetrahydrobiopterin; Dihydrofolate; Folate; 4-Aminobenzoate; Sepiapterin; Dihydropteroate; 5,6,7,8-Tetrahydromethanopterin; 6-(Hydroxymethyl)-7,8-dihydropterin; 2,5-Diamino-6-(5-phospho-D-ribosylamino)pyrimidin-4(3H)-one; Pyrimidodiazepine; 7,8-Dihydrobiopterin; THF-polyglutamate; 6-Pyruvoyltetrahydropterin; 6-Lactoyl-5,6,7,8-tetrahydropterin; 6-Hydroxymethyl-7,8-dihydropterin diphosphate; 7,8-Dihydroneopterin; 7,8-Dihydroneopterin 3'-triphosphate; Formamidopyrimidine nucleoside triphosphate; 2,5-Diaminopyrimidine nucleoside triphosphate; Molybdopterin; Dihydroneopterin phosphate; Neopterin; 7,8-Dihydromethanopterin; 2,5-Diamino-6-(5'-triphosphoryl-3',4'-trihydroxy-2'-oxopentyl)-amino-4-oxopyrimidine; Biopterin; THF-L-glutamate; 4-Amino-4-deoxychorismate; 4a-Hydroxytetrahydrobiopterin; 7-Cyano-7-carbaguanine; 7-Aminomethyl-7-carbaguanine; Molybdoenzyme molybdenum cofactor; Precursor Z; Tetrahydrosarcinapterin; Adenylated molybdopterin; Guanylyl molybdenum cofactor; 6-Carboxy-5,6,7,8-tetrahydropterin; 7-Carboxy-7-carbaguanine; L-threo-Tetrahydrobiopterin; 4-(beta-D-Ribofuranosyl)aniline 5'-phosphate; N-[(7,8-Dihydropterin-6-yl)methyl]-4-(beta-D-ribofuranosyl)aniline 5'-phosphate; 7,8-Dihydroneopterin 2'-phosphate; 7,8-Dihydroneopterin 2',3'-cyclic phosphate; 5,6,7,8-Tetrahydromonapterin; 7,8-Dihydromonapterin; 7,8-Dihydroxanthopterin; 7,8-Dihydromonapterin 3'-triphosphate; 4-(beta-D-Ribofuranosyl)phenol 5'-phosphate; (8S)-3',8-Cyclo-7,8-dihydroguanosine 5'-triphosphate; Cytidylyl molybdenum cofactor; Thio-molybdenum cofactor; 6-(1'-Hydroxy-2'-oxopropyl)-tetrahydropterin

Name of this pathway: Folate biosynthesis - Corynebacterium diphtheriae PW8
KEGG pathway cdw00790
Class: Metabolism > Metabolism of cofactors and vitamins

[Related pathways]
* Purine metabolism; Phenylalanine, tyrosine and tryptophan biosynthesis; One carbon pool by folate; Methane metabolism
